# Cardiolipin Biosynthesis CL(i-12:0/i-12:0/i-15:0/a-21:0) (SMP0051228, PW052136)

Organism: Homo sapiens
Category: Disease

## Steps
1. NADH + Dihydroxyacetone phosphate + Hydrogen Ion => NAD + Glycerol 3-phosphate; catalyst: Glycerol-3-phosphate dehydrogenase [NAD(+)], cytoplasmic (GPD1)
2. Isododecanoyl-CoA + Glycerol 3-phosphate => Coenzyme A + LPA(i-12:0/0:0); catalyst: Glycerol-3-phosphate acyltransferase 1, mitochondrial (GPAM)
3. LPA(i-12:0/0:0) + Isododecanoyl-CoA => Coenzyme A + PA(i-12:0/i-12:0); catalyst: 1-acyl-sn-glycerol-3-phosphate acyltransferase epsilon (AGPAT5)
4. PA(i-12:0/i-12:0) + Cytidine triphosphate => Pyrophosphate + CDP-DG(i-12:0/i-12:0); catalyst: Phosphatidate cytidylyltransferase 2 (CDS2); EC 2.7.7.41
5. CDP-DG(i-12:0/i-12:0) + Glycerol 3-phosphate => Cytidine monophosphate + PGP(i-12:0/i-12:0); catalyst: CDP-diacylglycerol--glycerol-3-phosphate 3-phosphatidyltransferase, mitochondrial (PGS1); EC 2.7.8.5
6. Water + PGP(i-12:0/i-12:0) => PG(i-12:0/i-12:0) + Phosphate; catalyst: Phosphatidylglycerophosphatase and protein-tyrosine phosphatase 1 (PTPMT1)
7. PG(i-12:0/i-12:0) + CDP-DG(i-15:0/a-21:0) => Cytidine monophosphate + CL(i-12:0/i-12:0/i-15:0/a-21:0); catalyst: Cardiolipin synthase (CRLS1)

## Linked pathways
Glycolysis via Dihydroxyacetone phosphate

## Proteins
Phosphatidate cytidylyltransferase 2 (CDS2, O95674); Cardiolipin synthase (CRLS1, Q9UJA2); CDP-diacylglycerol--glycerol-3-phosphate 3-phosphatidyltransferase, mitochondrial (PGS1, Q32NB8); Glycerol-3-phosphate acyltransferase 1, mitochondrial (GPAM, Q9HCL2); Glycerol-3-phosphate dehydrogenase [NAD(+)], cytoplasmic (GPD1, P21695); Phosphatidylglycerophosphatase and protein-tyrosine phosphatase 1 (PTPMT1, Q8WUK0); 1-acyl-sn-glycerol-3-phosphate acyltransferase epsilon (AGPAT5, Q9NUQ2)

## Metabolites
CDP-DG(i-12:0/i-12:0); CDP-DG(i-15:0/a-21:0); CL(i-12:0/i-12:0/i-15:0/a-21:0); Coenzyme A; Cytidine monophosphate; Cytidine triphosphate; Dihydroxyacetone phosphate; Glycerol 3-phosphate; Hydrogen Ion; Isododecanoyl-CoA; LPA(i-12:0/0:0); NAD; NADH; PA(i-12:0/i-12:0); PG(i-12:0/i-12:0); PGP(i-12:0/i-12:0); Phosphate; Pyrophosphate; Water

## Description
Cardiolipin (CL) is an important component of the inner mitochondrial membrane where it constitutes about 20% of the total lipid composition. It is essential for the optimal function of numerous enzymes that are involved in mitochondrial energy metabolism. (Wikipedia) Cardiolipin biosynthesis occurs mainly in the mitochondria, but there also exists an alternative synthesis route for CDP-diacylglycerol that takes place in the endoplasmic reticulum. This second route may supplement this pathway. All membrane-localized enzymes are coloured dark green in the image. First, dihydroxyacetone phosphate (or glycerone phosphate) from glycolysis is used by the cytosolic enzyme glycerol-3-phosphate dehydrogenase [NAD(+)] to synthesize sn-glycerol 3-phosphate. Second, the mitochondrial outer membrane enzyme glycerol-3-phosphate acyltransferase esterifies an acyl-group to the sn-1 position of sn-glycerol 3-phosphate to form 1-acyl-sn-glycerol 3-phosphate (lysophosphatidic acid or LPA). Third, the enzyme 1-acyl-sn-glycerol-3-phosphate acyltransferase converts LPA into phosphatidic acid (PA or 1,2-diacyl-sn-glycerol 3-phosphate) by esterifying an acyl-group to the sn-2 position of the glycerol backbone. PA is then transferred to the inner mitochondrial membrane to continue cardiolipin synthesis. Fourth, magnesium-dependent phosphatidate cytidylyltransferase catalyzes the conversion of PA into CDP-diacylglycerol. Fifth, CDP-diacylglycerol--glycerol-3-phosphate 3-phosphatidyltransferase synthesizes phosphatidylglycerophosphate (PGP). Sixth, phosphatidylglycerophosphatase and protein-tyrosine phosphatase dephosphorylates PGP to form phosphatidylglycerol (PG). Last, cardiolipin synthase catalyzes the synthesis of cardiolipin by transferring a phosphatidyl group from a second CDP-diacylglycerol to PG. It requires a divalent metal cation cofactor. Newly synthesized cardiolipins undergo remodeling, a process carried out by the enzyme tafazzin. A mutated tafazzin gene disrupts this post-synthetic remodeling and causes Barth syndrome (BTHS), an X-linked human disease (PMID: 16973164). BTHS patients seem to lack acyl specificity and consequently, many potential cardiolipin species can exist (PMID: 16226238).

## References
PMID 16678169, PMID 21173190, PMID 22409430, PMID 18238778, PMID 16460752, PMID 24549054, PMID 7772607, PMID 14702039, PMID 17974005